AGORA2 Streptococcus pneumoniae P1031: Purine catabolism
Organism: Streptococcus pneumoniae P1031
7 reactions and 6 genes.

- 5-amino-1-(5-phospho-D-ribosyl)imidazole-4-carboxylate + H+ => 5-amino-1-(5-phospho-D-ribosyl)imidazole + CO2 in the cytosol. 5aizc decarboxylase (EC 4.1.1.21), encoded by (SPP_RS00570 and SPP_RS00575) or SPP_RS00575 or SPP_RS00570. MetaNetX MNXR81638.
- 2-deoxyadenosine + phosphate <=> 2-Deoxy-D-ribose 1-phosphate + Adenine in the cytosol. Purine-Nucleoside Phosphorylase (Deoxyadenosine) (EC 2.4.2.1), encoded by SPP_RS04130 or SPP_RS04105. Rhea 27745; KEGG R02557; MetaNetX MNXR103344.
- Deoxyguanosine + phosphate <=> 2-Deoxy-D-ribose 1-phosphate + Guanine in the cytosol. Purine-Nucleoside Phosphorylase (Deoxyguanosine) (EC 2.4.2.1, 2.4.2.4), encoded by SPP_RS04130 or SPP_RS04105. Rhea 27741; KEGG R01969; MetaNetX MNXR103346.
- Deoxyinosine + phosphate <=> 2-Deoxy-D-ribose 1-phosphate + Hypoxanthine in the cytosol. Purine-Nucleoside Phosphorylase (Deoxyinosine) (EC 2.4.2.1, 2.4.2.4), encoded by SPP_RS04105 or SPP_RS04130. Rhea 27753; KEGG R02748; MetaNetX MNXR103348.
- Inosine + phosphate <=> Hypoxanthine + alpha-D-Ribose 1-phosphate in the cytosol. Purine-Nucleoside Phosphorylase (Inosine) (EC 2.4.2.1, 2.4.2.15), encoded by SPP_RS04105 or SPP_RS04130. Rhea 27649; KEGG R01863; MetaNetX MNXR103347.
- Guanosine + phosphate <=> Guanine + alpha-D-Ribose 1-phosphate in the cytosol. Purine-Nucleoside Phosphorylase (Guanosine) (EC 2.4.2.1, 2.4.2.15), encoded by SPP_RS04105 or SPP_RS04130. Rhea 13236; KEGG R02147; MetaNetX MNXR103345.
- 5-Phospho-alpha-D-ribose 1-diphosphate + Xanthine => Diphosphate + Xanthosine 5-phosphate in the cytosol. xanthine phosphoribosyltransferase (EC 2.4.2.22, 2.4.2.8), encoded by SPP_RS00060 or SPP_RS09120. KEGG R02142; MetaNetX MNXR105243.